GCA_002925905.1 (dienerlab/2026_strain_course): S-methyl-5-thio-alpha-D-ribose 1-phosphate degradation I
Organism: an organism or community that the file does not name
10 reactions and 5 genes.

reaction | equation | compartment | EC | gene rule | PMID
rxn00200_c0: 2-Oxoglutaramate amidohydrolase | H2O + 2-Oxoglutaramate => NH3 + 2-Oxoglutarate | cytosol | 3.5.1.3, 3.5.1.111 | PRDB01000001_1_1194 | -
rxn00254_c0: 2-Oxosuccinamate amidohydrolase | H2O + 2-Oxosuccinamate => NH3 + Oxaloacetate | cytosol | 3.5.1.3, 3.5.1.111 | PRDB01000001_1_1194 | -
rxn03057_c0: 5-Methylthio-5-deoxy-D-ribose-1-phosphate ketol-isomerase | methylthioribose-1-phosphate <=> methylthioribulose-1-phosphate | cytosol | 5.3.1.23 | PRDB01000008_1_141 | -
rxn05104_c0: S-Methyl-5-thio-D-ribulose-1-phosphate hydro-lyase | methylthioribulose-1-phosphate => H2O + 2,3-diketo5-methylthio-1-phosphopentane | cytosol | 4.2.1.109 | PRDB01000008_1_133 | -
rxn05107_c0: 5-(methylthio)-2,3-dioxopentyl-phosphate phosphohydrolase (isomerizing) | H2O + 2,3-diketo5-methylthio-1-phosphopentane => Phosphate + 1,2-dihydroxy-3-keto-5-methylthiopentene | cytosol | 3.1.3.87 | PRDB01000008_1_123 | -
rxn05092_c0: 1,2-dihydroxy-5-(methylthio)pent-1-en-3-one:oxygen oxidoreductase (formate-forming) | O2 + 1,2-dihydroxy-3-keto-5-methylthiopentene => 2 H+ + Formate + 4-methylthio 2-oxobutyrate | cytosol | 1.13.11.54 | PRDB01000008_1_124 | -
rxn05105_c0: 2,3-diketo-5-methylthiopentyl-1-phosphate keto---enol-isomerase | 2-Hydroxy-3-keto-5-methylthiopentenyl-1-phosphate => 2,3-diketo5-methylthio-1-phosphopentane | cytosol | 5.3.2.5 | PRDB01000008_1_123 | -
rxn05106_c0: 2-hydroxy-5-(methylthio)-3-oxopent-1-enyl phosphate phosphohydrolase | H2O + 2-Hydroxy-3-keto-5-methylthiopentenyl-1-phosphate => Phosphate + 1,2-dihydroxy-3-keto-5-methylthiopentene | cytosol | 3.1.3.87 | PRDB01000008_1_123 | -
rxn06489_c0: Monoamide of a dicarboxylic acid amidohydrolase | H2O + Monoamide of a dicarboxylic acid <=> NH3 + Dicarboxylate | cytosol | 3.5.1.3, 3.5.1.111 | PRDB01000001_1_1194 | -
rxn39251_c0: S-methyl-5-thioribose-1-phosphate isomerase | 5-Deoxyribose-1-phosphate <=> 5-deoxy-D-ribulose-1-phosphate-c0 | cytosol | 5.3.1.23 | PRDB01000008_1_141 | -